One subsystem of unknown_taxon_SEED_model (freiburgermsu/CommScores), a genome-scale metabolic model of an organism or community that the file does not name: 7 reactions and 10 genes.
The model file names no subsystems; reactions are grouped by the subsystem or pathway that their identifiers have in BiGG, VMH, KEGG or MetaCyc, so a group may be only a fragment of its pathway.

1. (2S,3S)-3-hydroxy-2-methylbutanoyl-CoA:NAD+ oxidoreductase, EC 1.1.1.178, 1.1.1.35
   NAD + 2-methyl-3-hydroxy-butyryl-CoA ⇌ NADH + H+ + 2-Methylacetoacetyl-CoA  (cytosol)
   Genes: PAg3_S12_assembly.RAST.CDS.2370 or PAg3_S12_assembly.RAST.CDS.3578

2. acetyl CoA propanoyl CoA 2 C acetyltransferase, EC 2.3.1.16, 2.3.1.9
   Acetyl-CoA + Propionyl-CoA ⇌ CoA + 2-Methylacetoacetyl-CoA  (cytosol)
   Genes: PAg3_S12_assembly.RAST.CDS.2369 or PAg3_S12_assembly.RAST.CDS.2369_mRNA or PAg3_S12_assembly.RAST.CDS.3579 or PAg3_S12_assembly.RAST.CDS.3579_mRNA

3. L-Isoleucine:2-oxoglutarate aminotransferase, EC 2.6.1.42
   2-Oxoglutarate + L-Isoleucine ⇌ L-Glutamate + 3MOP  (cytosol)
   Genes: PAg3_S12_assembly.RAST.CDS.1796 or PAg3_S12_assembly.RAST.CDS.1796_mRNA or PAg3_S12_assembly.RAST.CDS.3304 or PAg3_S12_assembly.RAST.CDS.3304_mRNA

4. L-Valine:2-oxoglutarate aminotransferase, EC 2.6.1.42, 2.6.1.6
   2-Oxoglutarate + L-Valine ⇌ L-Glutamate + 3-Methyl-2-oxobutanoate  (cytosol)
   Genes: PAg3_S12_assembly.RAST.CDS.1796 or PAg3_S12_assembly.RAST.CDS.1796_mRNA or PAg3_S12_assembly.RAST.CDS.3304 or PAg3_S12_assembly.RAST.CDS.3304_mRNA

5. L-Leucine:2-oxoglutarate aminotransferase, EC 2.6.1.42, 2.6.1.6, 2.6.1.67
   2-Oxoglutarate + L-Leucine ⇌ L-Glutamate + 4MOP  (cytosol)
   Genes: PAg3_S12_assembly.RAST.CDS.1796 or PAg3_S12_assembly.RAST.CDS.1796_mRNA or PAg3_S12_assembly.RAST.CDS.3304 or PAg3_S12_assembly.RAST.CDS.3304_mRNA

6. (S)-3-Hydroxyisobutyryl-CoA hydro-lyase, EC 4.2.1.17
   H2O + Methacrylyl-CoA ⇌ (S)-3-Hydroxyisobutyryl-CoA  (cytosol)
   Genes: PAg3_S12_assembly.RAST.CDS.2370 or PAg3_S12_assembly.RAST.CDS.3578

7. (2S,3S)-3-Hydroxy-2-methylbutanoyl-CoA hydro-liase, EC 4.2.1.17
   2-methyl-3-hydroxy-butyryl-CoA ⇌ H2O + Tiglyl-CoA  (cytosol)
   Genes: PAg3_S12_assembly.RAST.CDS.2370 or PAg3_S12_assembly.RAST.CDS.3578

Genes: PAg3_S12_assembly.RAST.CDS.2370, PAg3_S12_assembly.RAST.CDS.3578, PAg3_S12_assembly.RAST.CDS.1796, PAg3_S12_assembly.RAST.CDS.1796_mRNA, PAg3_S12_assembly.RAST.CDS.3304, PAg3_S12_assembly.RAST.CDS.3304_mRNA, PAg3_S12_assembly.RAST.CDS.2369, PAg3_S12_assembly.RAST.CDS.2369_mRNA, PAg3_S12_assembly.RAST.CDS.3579, PAg3_S12_assembly.RAST.CDS.3579_mRNA

Subsystem: Valine, leucine and isoleucine degradation